Cholesterol metabolism in Clostridium difficile NAP08
Subsystem of AGORA2 Clostridium difficile NAP08, a genome-scale metabolic model of Clostridium difficile NAP08, version 2.01. It holds 3 reactions and 2 genes.

1. Dimethylallyltranstransferase (DMATT), EC 2.5.1.1
   Dimethylallyl diphosphate + Isopentenyl diphosphate => Geranyl diphosphate + Diphosphate  (cytosol)
   Genes: 525259.3.peg.2587

2. Geranyltranstransferase (GRTT), EC 2.5.1.10
   Geranyl diphosphate + Isopentenyl diphosphate => Farnesyl diphosphate + Diphosphate  (cytosol)
   Genes: 525259.3.peg.2587

3. Farnesyltranstransferase (FRTT), EC 2.5.1.29
   Farnesyl diphosphate + Isopentenyl diphosphate => 2-trans,6-trans,10-trans-geranylgeranyl diphosphate(3-) + Diphosphate  (cytosol)
   Genes: 525259.3.peg.1517